One subsystem of 1806053.29 (emmamglass/PATHGENN), a genome-scale metabolic model of Corynebacterium diphtheriae bv. mitis: 3 reactions and 1 gene.
The model file names no subsystems; reactions are grouped by the subsystem or pathway that their identifiers have in BiGG, VMH, KEGG or MetaCyc, so a group may be only a fragment of its pathway.
The model names genes by KEGG entries, such as rom:EI983_05580. These are probably homologs, not this organism's own genes.

1. RXN-7658, EC 1.3.1.-
   NADPH + H+ + Geranylgeranyl diphosphate <=> Dihydrogeranylgeranyl diphosphate + NADP  (cytosol)
   Genes: rom:EI983_05580

2. RXN-7659, EC 1.3.1.-
   NADPH + H+ + Dihydrogeranylgeranyl diphosphate <=> NADP + Tetrahydrogeranylgeranyl diphosphate  (cytosol)
   Genes: rom:EI983_05580

3. RXN-7660, EC 1.3.1.-
   Tetrahydrogeranylgeranyl diphosphate + NADPH + H+ <=> Phytyl diphosphate + NADP  (cytosol)
   Genes: rom:EI983_05580

Subsystem: phytyl diphosphate biosynthesis